# Ascorbate and aldarate metabolism - Salmonella enterica subsp. enterica serovar Typhi Ty2
KEGG pathway stt00053
Organism: Salmonella enterica subsp. enterica serovar Typhi Ty2 (Prokaryotes > Bacteria > Enterobacteria > Salmonella)
Genes are placed on KEGG's reference pathway by orthology. The organism may not use every step.
Class: Metabolism > Carbohydrate metabolism

## Ascorbate degradation, ascorbate => D-xylulose-5P (module M00550, complete in this genome)
1) Ascorbate => L-Ascorbate 6-phosphate. Protein N(pi)-phospho-L-histidine + Ascorbate <=> Protein histidine + L-Ascorbate 6-phosphate (R07671, EC 2.7.1.194). Catalysed by ascorbate PTS system EIIA or EIIAB component: t0520, sgaA (t4436); ascorbate PTS system EIIB component: t0521, t2011, sgaB (t4435); ascorbate PTS system EIIC component: t0522, t2012, sgaT (t4434).
2) L-Ascorbate 6-phosphate => 3-Dehydro-L-gulonate 6-phosphate. L-Ascorbate 6-phosphate + H2O <=> 3-Dehydro-L-gulonate 6-phosphate (R07677, EC 3.1.1.-). Catalysed by L-ascorbate 6-phosphate lactonase: yjfR (t4433).
3) 3-Dehydro-L-gulonate 6-phosphate => L-Xylulose 5-phosphate. 3-Dehydro-L-gulonate 6-phosphate + H+ <=> L-Xylulose 5-phosphate + CO2 (R07125, EC 4.1.1.85). Catalysed by 3-dehydro-L-gulonate-6-phosphate decarboxylase: yiaQ (t3844), sgaH (t4437).
4) L-Xylulose 5-phosphate => L-Ribulose 5-phosphate. L-Ribulose 5-phosphate <=> L-Xylulose 5-phosphate (R03244, EC 5.1.3.22). Catalysed by L-ribulose-5-phosphate 3-epimerase: yiaR (t3843), sgaU (t4438).
5) L-Ribulose 5-phosphate <=> D-Xylulose 5-phosphate (R05850, EC 5.1.3.4). Catalysed by L-ribulose-5-phosphate 4-epimerase: araD (t0105), yiaS (t3842), sgaE (t4439).

## Further reactions
* UDP-glucose => UDP-glucuronate. UDP-glucose + H2O + 2 NAD+ <=> UDP-glucuronate + 2 NADH + 2 H+ (R00286, EC 1.1.1.22). Catalysed by UDPglucose 6-dehydrogenase: ugd (t0793).
* D-Glucarate <=> 5-Dehydro-4-deoxy-D-glucarate. D-Glucarate <=> 5-Dehydro-4-deoxy-D-glucarate + H2O (R02752, EC 4.2.1.40). Catalysed by glucarate dehydratase: ygcX (t2869).
* 5-Dehydro-4-deoxy-D-glucarate <=> 2-Hydroxy-3-oxopropanoate + Pyruvate. 5-Dehydro-4-deoxy-D-glucarate <=> Pyruvate + 2-Hydroxy-3-oxopropanoate (R02754, EC 4.1.2.20). Catalysed by 2-dehydro-3-deoxyglucarate aldolase: garL (t3169).
* 2-Hydroxy-3-oxopropanoate + Pyruvate <=> 2-Dehydro-3-deoxy-D-glucarate (R03277, EC 4.1.2.20). Catalysed by 2-dehydro-3-deoxyglucarate aldolase: garL.
* D-Glucarate <=> 2-Dehydro-3-deoxy-D-glucarate. D-Glucarate <=> 2-Dehydro-3-deoxy-D-glucarate + H2O (R08056, EC 4.2.1.40). Catalysed by glucarate dehydratase: ygcX.
* 3-Dehydro-L-gulonate <=> (4R,5S)-4,5,6-Trihydroxy-2,3-dioxohexanoate. 3-Dehydro-L-gulonate + NAD+ <=> (4R,5S)-4,5,6-Trihydroxy-2,3-dioxohexanoate + NADH + H+ (R02637, EC 1.1.1.130). Catalysed by 3-dehydro-L-gulonate 2-dehydrogenase: t3851.
* 3-Dehydro-L-gulonate <=> (4R,5S)-4,5,6-Trihydroxy-2,3-dioxohexanoate. 3-Dehydro-L-gulonate + NADP+ <=> (4R,5S)-4,5,6-Trihydroxy-2,3-dioxohexanoate + NADPH + H+ (R02639, EC 1.1.1.130). Catalysed by 3-dehydro-L-gulonate 2-dehydrogenase: t3851.
* D-Galactarate <=> 5-Dehydro-4-deoxy-D-glucarate. D-Galactarate <=> 5-Dehydro-4-deoxy-D-glucarate + H2O (R05608, EC 4.2.1.42). Catalysed by galactarate dehydratase: garD (t3170); L-talarate/galactarate dehydratase: t3822.
* 3-Dehydro-L-gulonate => 3-Dehydro-L-gulonate 6-phosphate. 3-Dehydro-L-gulonate + ATP <=> 3-Dehydro-L-gulonate 6-phosphate + ADP (R07127, EC 2.7.1.53). Catalysed by L-xylulokinase: lyxK (t3845).

## Modules complete in this genome
* Ascorbate degradation, ascorbate => D-xylulose-5P (M00550)
